One subsystem of SRR9220424.asm1 (Gibbons-Lab/2021_microbiome_course_data), a genome-scale metabolic model of an organism or community that the file does not name: 3 reactions and 3 genes.
The model file names no subsystems; reactions are grouped by the subsystem or pathway that their identifiers have in BiGG, VMH, KEGG or MetaCyc, so a group may be only a fragment of its pathway.

1. Phosphoribosylamine---glycine ligase, EC 6.3.4.13
   ATP + Glycine + 5-Phospho-beta-D-ribosylamine <=> ADP + N1-(5-Phospho-D-ribosyl)glycinamide + H+ + Phosphate  (cytosol)
   Genes: k79_114_10

2. Phosphoribosylformylglycinamidine cyclo-ligase, EC 6.3.3.1
   ATP + 2-(Formamido)-N1-(5-phospho-D-ribosyl)acetamidine => ADP + 5-amino-1-(5-phospho-D-ribosyl)imidazole + Phosphate + H+  (cytosol)
   Genes: k79_114_12

3. Phosphoribosylaminoimidazole carboxylase  ATP dependent
   5-amino-1-(5-phospho-D-ribosyl)imidazole + ATP + CO2 + H2O => 5-amino-1-(5-phospho-D-ribosyl)imidazole-4-carboxylate + ADP + 2 H+ + Phosphate  (cytosol)
   Genes: k79_114_13

Genes: k79_114_13, k79_114_10, k79_114_12

Subsystem: Purine metabolism (De novo)